sucrose degradation III (sucrose invertase) in an organism or community that the file does not name
Subsystem of SRR22360833_bin.5 (ParkinsonLab/Chicken_microbiome), a genome-scale metabolic model of an organism or community that the file does not name. It holds 4 reactions and 1 gene.
The model file names no subsystems; reactions are grouped by the subsystem or pathway that their identifiers have in BiGG, VMH, KEGG or MetaCyc, so a group may be only a fragment of its pathway.

1. D-glucose-6-phosphate aldose-ketose-isomerase (rxn00558_c0), EC 5.3.1.9
   D-glucose-6-phosphate <-> D-fructose-6-phosphate  (cytosol)
   Genes: k141_132894_1088_2110
   KEGG R00771; MetaNetX MNXR106678

2. beta-D-Glucose 6-phosphate ketol-isomerase (rxn02380_c0), EC 5.3.1.9
   beta-D-Glucose 6-phosphate <-> D-fructose-6-phosphate  (cytosol)
   Genes: k141_132894_1088_2110

3. alpha-D-Glucose 6-phosphate ketol-isomerase (rxn01977_c0), EC 5.3.1.9
   D-glucose-6-phosphate <-> beta-D-Glucose 6-phosphate  (cytosol)
   Genes: k141_132894_1088_2110

4. alpha-D-Glucose 6-phosphate ketol-isomerase (rxn15364_c0), EC 5.3.1.9
   6-O-phosphonato-alpha-D-glucopyranose <-> 6-O-phosphonato-beta-D-fructofuranose  (cytosol)
   Genes: k141_132894_1088_2110